Glutamate metabolism in an organism or community that the file does not name
Subsystem of bin_19 (msysbio/microbetag), a genome-scale metabolic model of an organism or community that the file does not name. It holds 6 reactions and 8 genes.
The model file names no subsystems; reactions are grouped by the subsystem or pathway that their identifiers have in BiGG, VMH, KEGG or MetaCyc, so a group may be only a fragment of its pathway.

- N-Acetyl-D-glucosamine 1-phosphate + H+ + UTP <-> Diphosphate + UDP-N-acetyl-D-galactosamine in the cytosol. UDP N acetylglucosamine diphosphorylase (EC 2.7.7.23), encoded by c_000000000005_516070_517146__.
- ATP + L-Glutamate + Ammonium -> ADP + L-Glutamine + H+ + Phosphate in the cytosol. Glutamine synthetase (EC 6.3.1.2), encoded by c_000000000008_208117_209523__.
- L-Glutamine + H2O -> L-Glutamate + Ammonium in the cytosol. Glutaminase (EC 1.4.1.13, 1.4.7.1, 3.5.1.2, 3.5.1.38, 4.3.3.6, 6.3.4.2, 6.3.5.2, 6.3.5.4, 6.3.5.5), encoded by c_000000000014_284787_285947__ or c_000000000045_300253_301791__ or c_000000000255_209852_211819__.
- L-Glutamate + H+ -> 4-Aminobutanoate + CO2 in the cytosol. Glutamate Decarboxylase (EC 4.1.1.15), encoded by c_000000000014_455768_456454__.
- 2-Oxoglutarate + L-Glutamine + H+ + NADH -> 2 L-Glutamate + NAD+ in the cytosol. Glutamate synthase  NADH2 (EC 1.4.1.14), encoded by c_000000000005_184098_188693__.
- 2-Oxoglutarate + L-Glutamine + H+ + NADPH -> 2 L-Glutamate + NADP+ in the cytosol. Glutamate synthase (NADPH) (EC 1.4.1.13), encoded by c_000000000005_184098_188693__ and c_000000000005_188705_190144__.